Murein Biosynthesis in Escherichia coli str. K-12 substr. MG1655
Subsystem of test_model (matthiaskoenig/cy2fluxviz), a genome-scale metabolic model of Escherichia coli str. K-12 substr. MG1655. It holds 15 reactions and 9 genes.

1. murein polymerizing transglycosylase (MPTG)
   2 Undecaprenyl-diphospho-N-acetylmuramoyl-(N-acetylglucosamine)-L-ala-D-glu-meso-2,6-diaminopimeloyl-D-ala-D-ala [cytoplasm] → 2 H+ [cytoplasm] + two linked disacharide pentapeptide murein units (uncrosslinked, middle of chain) [periplasm] + 2 Undecaprenyl diphosphate [cytoplasm]
   Genes: (mrcB [b0149]) or (pbpC [b2519]) or (mrcA [b3396])

2. murein crosslinking transpeptidase 1A:(A2pm->D-ala) (periplasm) (MCTP1App)
   two linked disacharide pentapeptide murein units (uncrosslinked, middle of chain) → D-Alanine + two disacharide linked murein units, pentapeptide crosslinked tetrapeptide (A2pm->D-ala) (middle of chain)  (periplasm)
   Genes: (mrcA [b3396]) or (ftsI [b0084]) or (mrcB [b0149]) or (mrdA [b0635])

3. murein D,D-carboxypeptidase (murein5px4p) (periplasm) (MDDCP1pp), EC 3.4.16.4
   H2O + two disacharide linked murein units, pentapeptide crosslinked tetrapeptide (A2pm->D-ala) (middle of chain) → D-Alanine + two disacharide linked murein units, tetrapeptide corsslinked tetrapeptide (A2pm->D-ala) (middle of chain)  (periplasm)
   Genes: (dacD [b2010]) or (dacA [b0632]) or (dacC [b0839]) or (dacB [b3182])

4. murein L,D-carboxypeptidase (murein5px4p) (periplasm) (MLDCP1App), EC 3.4.17.13
   H2O + two disacharide linked murein units, pentapeptide crosslinked tetrapeptide (A2pm->D-ala) (middle of chain) → D-Alanyl-D-alanine + two disacharide linked murein units, tripeptide crosslinked tetrapeptide (A2pm->D-ala) (middle of chain)  (periplasm)

5. murein crosslinking transpeptidase 1B:(A2pm->A2pm) (periplasm) (MCTP1Bpp)
   two linked disacharide pentapeptide murein units (uncrosslinked, middle of chain) → D-Alanyl-D-alanine + two disacharide linked murein units, pentapeptide corsslinked tripeptide (A2pm->A2pm) (middle of chain)  (periplasm)
   Genes: (mrcB [b0149]) or (mrcA [b3396])

6. murein L,D-carboxypeptidase (murein5px3p) (periplasm) (MLDCP3App), EC 3.4.17.13
   H2O + two disacharide linked murein units, pentapeptide corsslinked tripeptide (A2pm->A2pm) (middle of chain) → D-Alanyl-D-alanine + two disacharide linked murein units, tripeptide crosslinked tripeptide (A2pm->A2pm) (middle of chain)  (periplasm)

7. murein D,D-carboxypeptidase (murein5p5p) (periplasm) (MDDCP3pp), EC 3.4.16.4
   H2O + two linked disacharide pentapeptide murein units (uncrosslinked, middle of chain) → D-Alanine + two linked disacharide pentapeptide and tetrapeptide murein units (uncrosslinked, middle of chain)  (periplasm)
   Genes: (dacD [b2010]) or (dacA [b0632]) or (dacC [b0839]) or (dacB [b3182])

8. murein D,D-carboxypeptidase (murein5p4p) (periplasm) (MDDCP4pp), EC 3.4.16.4
   H2O + two linked disacharide pentapeptide and tetrapeptide murein units (uncrosslinked, middle of chain) → D-Alanine + two linked disacharide tetrapeptide murein units (uncrosslinked, middle of chain)  (periplasm)
   Genes: (dacD [b2010]) or (dacA [b0632]) or (dacC [b0839]) or (dacB [b3182])

9. murein L,D-carboxypeptidase (murein4p4p) (periplasm) (MLDCP1Bpp), EC 3.4.17.13
   H2O + two linked disacharide tetrapeptide murein units (uncrosslinked, middle of chain) → D-Alanine + two linked disacharide tetrapeptide and tripeptide murein units (uncrosslinked, middle of chain)  (periplasm)

10. murein L,D-carboxypeptidase (murein4p3p) (periplasm) (MLDCP2Bpp), EC 3.4.17.13
   H2O + two linked disacharide tetrapeptide and tripeptide murein units (uncrosslinked, middle of chain) → D-Alanine + two linked disacharide tripeptide murein units (uncrosslinked, middle of chain)  (periplasm)

11. murein L,D-carboxypeptidase (murein5p5p) (periplasm) (MLDCP2App), EC 3.4.17.13
   H2O + two linked disacharide pentapeptide murein units (uncrosslinked, middle of chain) → D-Alanyl-D-alanine + two linked disacharide pentapeptide and tripeptide murein units (uncrosslinked, middle of chain)  (periplasm)

12. murein D,D-carboxypeptidase (murein5p3p) (periplasm) (MDDCP5pp), EC 3.4.16.4
   H2O + two linked disacharide pentapeptide and tripeptide murein units (uncrosslinked, middle of chain) → D-Alanine + two linked disacharide tetrapeptide and tripeptide murein units (uncrosslinked, middle of chain)  (periplasm)
   Genes: (dacD [b2010]) or (dacA [b0632]) or (dacC [b0839]) or (dacB [b3182])

13. murein polymerizing transglycosylase 2 (three linked units) (MPTG2)
   two linked disacharide pentapeptide murein units (uncrosslinked, middle of chain) [periplasm] + Undecaprenyl-diphospho-N-acetylmuramoyl-(N-acetylglucosamine)-L-ala-D-glu-meso-2,6-diaminopimeloyl-D-ala-D-ala [cytoplasm] → H+ [cytoplasm] + three linked disacharide pentapeptide murein units (uncrosslinked, middle of chain) [periplasm] + Undecaprenyl diphosphate [cytoplasm]
   Genes: (mrcB [b0149]) or (mrcA [b3396]) or (pbpC [b2519])

14. murein crosslinking transpeptidase 1A:(A2pm->D-ala) (periplasm) (MCTP2App)
   three linked disacharide pentapeptide murein units (uncrosslinked, middle of chain) → 2 D-Alanine + three disacharide linked murein units (pentapeptide crosslinked tetrapeptide (A2pm->D-ala) tetrapeptide corsslinked tetrapeptide (A2pm->D-ala)) (middle of chain)  (periplasm)
   Genes: (mrcB [b0149]) or (ftsI [b0084]) or (mrcA [b3396]) or (mrdA [b0635])

15. murein D,D-carboxypeptidase (murein5px4px4p) (periplasm) (MDDCP2pp), EC 3.4.16.4
   H2O + three disacharide linked murein units (pentapeptide crosslinked tetrapeptide (A2pm->D-ala) tetrapeptide corsslinked tetrapeptide (A2pm->D-ala)) (middle of chain) → D-Alanine + three disacharide linked murein units (tetrapeptide crosslinked tetrapeptide (A2pm->D-ala) & tetrapeptide corsslinked tetrapeptide (A2pm->D-ala)) (middle of chain)  (periplasm)
   Genes: (dacD [b2010]) or (dacA [b0632]) or (dacC [b0839]) or (dacB [b3182])

Genes: mrcA, ftsI, mrcB, mrdA, dacD, dacA, dacC, dacB, pbpC